Model Exported from COBRA Toolbox (emilpaulitz/PCM): MetaCyc:geranylgeranyl diphosphate biosynthesis
Organism: Arabidopsis thaliana
22 reactions and 10 genes.

1. geranylgeranyl pyrophosphate synthetase d0 (GPPS_h_EXP_1), EC 2.5.1.29
   [PR0101] Isopentenyl_diphosphate + [PR010301] trans_trans-Farnesyl_diphosphate + 11.6275 prot_Q76FS5 -> Diphosphate, Pyrophosphate + Geranylgeranyl_diphosphate  (chloroplast)
   Genes: SPS2

2. geranylgeranyl_pyrophosphate_synthetase_d0 (reversible) (GPPS_h_REV_EXP_1), EC 2.5.1.29
   Diphosphate, Pyrophosphate + Geranylgeranyl_diphosphate + 11.6275 prot_Q76FS5 -> [PR0101] Isopentenyl_diphosphate + [PR010301] trans_trans-Farnesyl_diphosphate  (chloroplast)
   Genes: SPS2

3. geranylgeranyl pyrophosphate synthetase d0 (GPPS_h_EXP_10), EC 2.5.1.29
   [PR0101] Isopentenyl_diphosphate + [PR010301] trans_trans-Farnesyl_diphosphate + 8.88611 prot_Q39108 + 9.44192 prot_Q9ZU77 -> Diphosphate, Pyrophosphate + Geranylgeranyl_diphosphate  (chloroplast)
   Genes: AT2G18620 and GGR

4. geranylgeranyl_pyrophosphate_synthetase_d0 (reversible) (GPPS_h_REV_EXP_10), EC 2.5.1.29
   Diphosphate, Pyrophosphate + Geranylgeranyl_diphosphate + 8.88611 prot_Q39108 + 9.44192 prot_Q9ZU77 -> [PR0101] Isopentenyl_diphosphate + [PR010301] trans_trans-Farnesyl_diphosphate  (chloroplast)
   Genes: AT2G18620 and GGR

5. geranylgeranyl pyrophosphate synthetase d0 (GPPS_h_EXP_11), EC 2.5.1.29
   [PR0101] Isopentenyl_diphosphate + [PR010301] trans_trans-Farnesyl_diphosphate + 10.1449 prot_P34802 + 8.88611 prot_Q39108 -> Diphosphate, Pyrophosphate + Geranylgeranyl_diphosphate  (chloroplast)
   Genes: GGPS1 and GGR

6. geranylgeranyl_pyrophosphate_synthetase_d0 (reversible) (GPPS_h_REV_EXP_11), EC 2.5.1.29
   Diphosphate, Pyrophosphate + Geranylgeranyl_diphosphate + 10.1449 prot_P34802 + 8.88611 prot_Q39108 -> [PR0101] Isopentenyl_diphosphate + [PR010301] trans_trans-Farnesyl_diphosphate  (chloroplast)
   Genes: GGPS1 and GGR

7. geranylgeranyl pyrophosphate synthetase d0 (GPPS_h_EXP_2), EC 2.5.1.29
   [PR0101] Isopentenyl_diphosphate + [PR010301] trans_trans-Farnesyl_diphosphate + 11.2293 prot_Q8S948 -> Diphosphate, Pyrophosphate + Geranylgeranyl_diphosphate  (chloroplast)
   Genes: SPS1

8. geranylgeranyl_pyrophosphate_synthetase_d0 (reversible) (GPPS_h_REV_EXP_2), EC 2.5.1.29
   Diphosphate, Pyrophosphate + Geranylgeranyl_diphosphate + 11.2293 prot_Q8S948 -> [PR0101] Isopentenyl_diphosphate + [PR010301] trans_trans-Farnesyl_diphosphate  (chloroplast)
   Genes: SPS1

9. geranylgeranyl pyrophosphate synthetase d0 (GPPS_h_EXP_3), EC 2.5.1.29
   [PR0101] Isopentenyl_diphosphate + [PR010301] trans_trans-Farnesyl_diphosphate + 9.44192 prot_Q9ZU77 -> Diphosphate, Pyrophosphate + Geranylgeranyl_diphosphate  (chloroplast)
   Genes: AT2G18620

10. geranylgeranyl_pyrophosphate_synthetase_d0 (reversible) (GPPS_h_REV_EXP_3), EC 2.5.1.29
   Diphosphate, Pyrophosphate + Geranylgeranyl_diphosphate + 9.44192 prot_Q9ZU77 -> [PR0101] Isopentenyl_diphosphate + [PR010301] trans_trans-Farnesyl_diphosphate  (chloroplast)
   Genes: AT2G18620

11. geranylgeranyl pyrophosphate synthetase d0 (GPPS_h_EXP_4), EC 2.5.1.29
   [PR0101] Isopentenyl_diphosphate + [PR010301] trans_trans-Farnesyl_diphosphate + 9.82222 prot_Q9LRR0 -> Diphosphate, Pyrophosphate + Geranylgeranyl_diphosphate  (chloroplast)
   Genes: AT3G14510

12. geranylgeranyl_pyrophosphate_synthetase_d0 (reversible) (GPPS_h_REV_EXP_4), EC 2.5.1.29
   Diphosphate, Pyrophosphate + Geranylgeranyl_diphosphate + 9.82222 prot_Q9LRR0 -> [PR0101] Isopentenyl_diphosphate + [PR010301] trans_trans-Farnesyl_diphosphate  (chloroplast)
   Genes: AT3G14510

13. geranylgeranyl pyrophosphate synthetase d0 (GPPS_h_EXP_5), EC 2.5.1.29
   [PR0101] Isopentenyl_diphosphate + [PR010301] trans_trans-Farnesyl_diphosphate + 9.76591 prot_Q9LUE1 -> Diphosphate, Pyrophosphate + Geranylgeranyl_diphosphate  (chloroplast)
   Genes: AT3G14530

14. geranylgeranyl_pyrophosphate_synthetase_d0 (reversible) (GPPS_h_REV_EXP_5), EC 2.5.1.29
   Diphosphate, Pyrophosphate + Geranylgeranyl_diphosphate + 9.76591 prot_Q9LUE1 -> [PR0101] Isopentenyl_diphosphate + [PR010301] trans_trans-Farnesyl_diphosphate  (chloroplast)
   Genes: AT3G14530

15. geranylgeranyl pyrophosphate synthetase d0 (GPPS_h_EXP_6), EC 2.5.1.29
   [PR0101] Isopentenyl_diphosphate + [PR010301] trans_trans-Farnesyl_diphosphate + 9.80909 prot_Q9LUD9 -> Diphosphate, Pyrophosphate + Geranylgeranyl_diphosphate  (chloroplast)
   Genes: GGPS3

16. geranylgeranyl_pyrophosphate_synthetase_d0 (reversible) (GPPS_h_REV_EXP_6), EC 2.5.1.29
   Diphosphate, Pyrophosphate + Geranylgeranyl_diphosphate + 9.80909 prot_Q9LUD9 -> [PR0101] Isopentenyl_diphosphate + [PR010301] trans_trans-Farnesyl_diphosphate  (chloroplast)
   Genes: GGPS3

17. geranylgeranyl pyrophosphate synthetase d0 (GPPS_h_EXP_7), EC 2.5.1.29
   [PR0101] Isopentenyl_diphosphate + [PR010301] trans_trans-Farnesyl_diphosphate + 9.72273 prot_Q9LIA0 -> Diphosphate, Pyrophosphate + Geranylgeranyl_diphosphate  (chloroplast)
   Genes: AT3G29430

18. geranylgeranyl_pyrophosphate_synthetase_d0 (reversible) (GPPS_h_REV_EXP_7), EC 2.5.1.29
   Diphosphate, Pyrophosphate + Geranylgeranyl_diphosphate + 9.72273 prot_Q9LIA0 -> [PR0101] Isopentenyl_diphosphate + [PR010301] trans_trans-Farnesyl_diphosphate  (chloroplast)
   Genes: AT3G29430

19. geranylgeranyl pyrophosphate synthetase d0 (GPPS_h_EXP_8), EC 2.5.1.29
   [PR0101] Isopentenyl_diphosphate + [PR010301] trans_trans-Farnesyl_diphosphate + 9.83232 prot_Q9LHR4 -> Diphosphate, Pyrophosphate + Geranylgeranyl_diphosphate  (chloroplast)
   Genes: AT3G32040

20. geranylgeranyl_pyrophosphate_synthetase_d0 (reversible) (GPPS_h_REV_EXP_8), EC 2.5.1.29
   Diphosphate, Pyrophosphate + Geranylgeranyl_diphosphate + 9.83232 prot_Q9LHR4 -> [PR0101] Isopentenyl_diphosphate + [PR010301] trans_trans-Farnesyl_diphosphate  (chloroplast)
   Genes: AT3G32040

21. geranylgeranyl pyrophosphate synthetase d0 (GPPS_h_EXP_9), EC 2.5.1.29
   [PR0101] Isopentenyl_diphosphate + [PR010301] trans_trans-Farnesyl_diphosphate + 10.1449 prot_P34802 -> Diphosphate, Pyrophosphate + Geranylgeranyl_diphosphate  (chloroplast)
   Genes: GGPS1

22. geranylgeranyl_pyrophosphate_synthetase_d0 (reversible) (GPPS_h_REV_EXP_9), EC 2.5.1.29
   Diphosphate, Pyrophosphate + Geranylgeranyl_diphosphate + 10.1449 prot_P34802 -> [PR0101] Isopentenyl_diphosphate + [PR010301] trans_trans-Farnesyl_diphosphate  (chloroplast)
   Genes: GGPS1

Genes: SPS2, AT2G18620, GGR, GGPS1, SPS1, AT3G14510, AT3G14530, GGPS3, AT3G29430, AT3G32040